KBase model GCF_000226315.1: Transport
Organism: Micavibrio aeruginosavorus ARL-13
38 reactions and 22 genes.
The model file names no subsystems; reactions are grouped by the subsystem or pathway that their identifiers have in BiGG, VMH, KEGG or MetaCyc, so a group may be only a fragment of its pathway.

1. Lead (Pb+2) ABC transporter (rxn10344_c0)
   H2O [cytosol] + ATP [cytosol] + Pb [cytosol] → ADP [cytosol] + Phosphate [cytosol] + H+ [cytosol] + Pb [extracellular space]
   Genes: MICA_RS05920 and MICA_RS10550 and MICA_RS09505

2. oligopeptide-transporting ATPase (rxn05542_c0), EC 3.6.3.23, 3.A.1.5.-
   H2O [cytosol] + ATP [cytosol] + L-alanylglycine [extracellular space] → ADP [cytosol] + Phosphate [cytosol] + H+ [cytosol] + L-alanylglycine [cytosol]
   Genes: MICA_RS03405

3. Dipeptide transport via ABC system (ala-thr) (rxn05545_c0), EC 3.A.1.5.-
   H2O [cytosol] + ATP [cytosol] + ala-L-Thr-L [extracellular space] → ADP [cytosol] + Phosphate [cytosol] + H+ [cytosol] + ala-L-Thr-L [cytosol]
   Genes: MICA_RS03405

4. Dipeptide transport via ABC system (ala-glu) (rxn05541_c0), EC 3.A.1.5.-
   H2O [cytosol] + ATP [cytosol] + ala-L-glu-L [extracellular space] → ADP [cytosol] + Phosphate [cytosol] + H+ [cytosol] + ala-L-glu-L [cytosol]
   Genes: MICA_RS03405

5. oligopeptide-transporting ATPase (rxn05539_c0), EC 3.6.3.23, 3.A.1.5.-
   H2O [cytosol] + ATP [cytosol] + Cys-Gly [extracellular space] → ADP [cytosol] + Phosphate [cytosol] + H+ [cytosol] + Cys-Gly [cytosol]
   Genes: MICA_RS03405

6. oligopeptide-transporting ATPase (rxn05535_c0), EC 3.6.3.23, 3.A.1.5.-
   H2O [cytosol] + ATP [cytosol] + Gly-Met [extracellular space] → ADP [cytosol] + Phosphate [cytosol] + H+ [cytosol] + Gly-Met [cytosol]
   Genes: MICA_RS03405

7. cytochrome oxidase bo3 (ubiquinol-8: 2.5 protons) (rxn10113_c0)
   0.5 O2 [cytosol] + 2.5 H+ [cytosol] + Ubiquinol-8 [cytosol] → H2O [cytosol] + 2.5 H+ [extracellular space] + Ubiquinone-8 [cytosol]
   Genes: (MICA_RS01390 and MICA_RS01395) or MICA_RS09095 or (MICA_RS07920 and MICA_RS07915)

8. Hexadecanoate transport via proton symport (rxn10162_c0)
   H+ [extracellular space] + Palmitate [extracellular space] ⇌ H+ [cytosol] + Palmitate [cytosol]
   Genes: MICA_RS11300

9. oligopeptide-transporting ATPase (rxn05533_c0), EC 3.6.3.23, 3.A.1.5.-
   H2O [cytosol] + ATP [cytosol] + ala-L-asp-L [extracellular space] → ADP [cytosol] + Phosphate [cytosol] + H+ [cytosol] + ala-L-asp-L [cytosol]
   Genes: MICA_RS03405

10. Gly-Phe ABC transporters (rxn12850_c0), EC 3.A.1.5.-
   H2O [cytosol] + ATP [cytosol] + Gly-Phe [extracellular space] → ADP [cytosol] + Phosphate [cytosol] + H+ [cytosol] + Gly-Phe [cytosol]
   Genes: MICA_RS03405

11. Gly-Cys ABC transporters (rxn12848_c0), EC 3.A.1.5.-
   H2O [cytosol] + ATP [cytosol] + Gly-Cys [extracellular space] → ADP [cytosol] + Phosphate [cytosol] + H+ [cytosol] + Gly-Cys [cytosol]
   Genes: MICA_RS03405

12. oligopeptide-transporting ATPase (rxn05547_c0), EC 3.6.3.23, 3.A.1.5.-
   H2O [cytosol] + ATP [cytosol] + Gly-Gln [extracellular space] → ADP [cytosol] + Phosphate [cytosol] + H+ [cytosol] + Gly-Gln [cytosol]
   Genes: MICA_RS03405

13. glycine reversible transport via sodium symport (rxn10537_c0)
   Glycine [extracellular space] + Na+ [extracellular space] ⇌ Glycine [cytosol] + Na+ [cytosol]
   Genes: MICA_RS05310

14. Mg2+-importing ATPase (rxn10571_c0), EC 3.6.3.2, 7.2.2.m
   H2O [cytosol] + ATP [cytosol] + Mg [extracellular space] → ADP [cytosol] + Phosphate [cytosol] + H+ [cytosol] + Mg [cytosol]

15. Gly-Try ABC transporters (rxn12851_c0), EC 3.A.1.5.-
   H2O [cytosol] + ATP [cytosol] + Gly-Tyr [extracellular space] → ADP [cytosol] + Phosphate [cytosol] + H+ [cytosol] + Gly-Tyr [cytosol]
   Genes: MICA_RS03405

16. Proton sodium antiport (rxn05209_c0)
   H+ [cytosol] + Na+ [extracellular space] ⇌ H+ [extracellular space] + Na+ [cytosol]
   Genes: MICA_RS00135 or MICA_RS08640 or MICA_RS02920 or MICA_RS02920

17. Tetradecanoate transport via proton symport (rxn10163_c0)
   H+ [extracellular space] + Myristic acid [extracellular space] ⇌ H+ [cytosol] + Myristic acid [cytosol]
   Genes: MICA_RS11300

18. oligopeptide-transporting ATPase (rxn05544_c0), EC 3.6.3.23, 3.A.1.5.-
   H2O [cytosol] + ATP [cytosol] + Ala-Leu [extracellular space] → ADP [cytosol] + Phosphate [cytosol] + H+ [cytosol] + Ala-Leu [cytosol]
   Genes: MICA_RS03405

19. oligopeptide-transporting ATPase (rxn05537_c0), EC 3.6.3.23
   H2O [cytosol] + ATP [cytosol] + gly-asp-L [extracellular space] → ADP [cytosol] + Phosphate [cytosol] + H+ [cytosol] + gly-asp-L [cytosol]
   Genes: MICA_RS03405

20. Dipeptide transport via ABC system (gly-pro-L) (rxn05538_c0), EC 3.A.1.5.-
   H2O [cytosol] + ATP [cytosol] + gly-pro-L [extracellular space] → ADP [cytosol] + Phosphate [cytosol] + H+ [cytosol] + gly-pro-L [cytosol]
   Genes: MICA_RS03405

21. sulfate transport in via proton symport (rxn05651_c0), EC 2.A.53.-.-
   Sulfate [extracellular space] + H+ [extracellular space] ⇌ Sulfate [cytosol] + H+ [cytosol]
   Genes: MICA_RS05760

22. cytochrome-c oxidase (H+/e- = 2) (rxn10043_c0), EC 1.9.3.1
   0.5 O2 [cytosol] + 6 H+ [cytosol] + 2 Cytochrome c2+ [cytosol] ⇌ H2O [cytosol] + 4 H+ [extracellular space] + 2 Cytochrome c3+ [cytosol]
   Genes: MICA_RS01190 and MICA_RS01135 and MICA_RS01185

23. Gly-Leu ABC transporters (rxn12849_c0), EC 3.A.1.5.-
   H2O [cytosol] + ATP [cytosol] + Gly-Leu [extracellular space] → ADP [cytosol] + Phosphate [cytosol] + H+ [cytosol] + Gly-Leu [cytosol]
   Genes: MICA_RS03405

24. ABC-type manganese permease complex (rxn05149_c0), EC 3.6.3.35, 3.A.1.15.-, 7.2.2.c
   H2O [cytosol] + ATP [cytosol] + Mn2+ [extracellular space] → ADP [cytosol] + Phosphate [cytosol] + Mn2+ [cytosol] + H+ [cytosol]
   Genes: MICA_RS09725 and MICA_RS09720 and MICA_RS09715 and MICA_RS09710

25. O2 transport via diffusion (rxn05468_c0)
   O2 [extracellular space] ⇌ O2 [cytosol]

26. Dipeptide transport via ABC system (gly-glu) (rxn05534_c0)
   H2O [cytosol] + ATP [cytosol] + gly-glu-L [extracellular space] → ADP [cytosol] + Phosphate [cytosol] + H+ [cytosol] + gly-glu-L [cytosol]
   Genes: MICA_RS03405

27. oligopeptide-transporting ATPase (rxn05540_c0), EC 3.6.3.23, 3.A.1.5.-
   H2O [cytosol] + ATP [cytosol] + Ala-Gln [extracellular space] → ADP [cytosol] + Phosphate [cytosol] + H+ [cytosol] + Ala-Gln [cytosol]
   Genes: MICA_RS03405

28. Dipeptide transport via ABC system (met-ala) (rxn05536_c0), EC 3.A.1.5.-
   H2O [cytosol] + ATP [cytosol] + met-L-ala-L [extracellular space] → ADP [cytosol] + Phosphate [cytosol] + H+ [cytosol] + met-L-ala-L [cytosol]
   Genes: MICA_RS03405

29. Dipeptide transport via ABC system (gly-asn) (rxn05546_c0), EC 3.A.1.5.-
   H2O [cytosol] + ATP [cytosol] + gly-asn-L [extracellular space] → ADP [cytosol] + Phosphate [cytosol] + H+ [cytosol] + gly-asn-L [cytosol]
   Genes: MICA_RS03405

30. Octadecanoate transport via proton symport (rxn10161_c0)
   H+ [extracellular space] + ocdca [extracellular space] ⇌ H+ [cytosol] + ocdca [cytosol]
   Genes: MICA_RS11300

31. oligopeptide-transporting ATPase (rxn05543_c0), EC 3.6.3.23, 3.A.1.5.-
   H2O [cytosol] + ATP [cytosol] + Ala-His [extracellular space] → ADP [cytosol] + Phosphate [cytosol] + H+ [cytosol] + Ala-His [cytosol]
   Genes: MICA_RS03405

32. CO2 transporter via diffusion (rxn05467_c0)
   CO2 [extracellular space] ⇌ CO2 [cytosol]

33. ZN2t4 (rxn05315_c0)
   Zn2+ [extracellular space] + H+ [cytosol] + K+ [cytosol] → Zn2+ [cytosol] + H+ [extracellular space] + K+ [extracellular space]

34. Ammonia transport via diffusion (rxn05466_c0)
   NH3 [extracellular space] → NH3 [cytosol]

35. cobalt transport in/out via permease (no H+) (rxn10474_c0)
   Co2+ [extracellular space] → Co2+ [cytosol]

36. chlorideion transport out via diffusion (rxn10473_c0)
   Cl- [extracellular space] → Cl- [cytosol]

37. Copper transport via ABC system (rxn10481_c0)
   H2O [cytosol] + ATP [cytosol] + Cu2+ [extracellular space] → ADP [cytosol] + Phosphate [cytosol] + Cu2+ [cytosol] + H+ [cytosol]
   Genes: MICA_RS05920 and MICA_RS10550 and MICA_RS09505

38. Copper-transporting ATPase (rxn05528_c0), EC 3.6.3.-, 3.6.3.4, 3.A.3.-.-
   H2O [cytosol] + ATP [cytosol] + Cu2+ [cytosol] → ADP [cytosol] + Phosphate [cytosol] + Cu2+ [extracellular space] + H+ [cytosol]
   Genes: MICA_RS05920 and MICA_RS10550 and MICA_RS09505